Cysteine Metabolism in an organism or community that the file does not name
Subsystem of GCF_009874055.1 (pascalaldo/bigg_models_data), a genome-scale metabolic model of an organism or community that the file does not name. It holds 5 reactions and 13 genes.
The model file names no subsystems; reactions are grouped by the subsystem or pathway that their identifiers have in BiGG, VMH, KEGG or MetaCyc, so a group may be only a fragment of its pathway.

- Cys Gly + H2O => L-Cysteine + Glycine in the cytosol. Alanyl aminopeptidase (cys-gly) (EC 3.4.11.1, 3.4.11.2, 3.4.11.23, 3.4.13.-, 3.4.13.18), encoded by CLOINNGCF_009874055_13490 or CLOINNGCF_009874055_21240 or CLOINNGCF_009874055_21370 or (CLOINNGCF_009874055_10385 and CLOINNGCF_009874055_19950).
- L-Cysteine + H2O => Hydrogen sulfide + Ammonium + Pyruvate in the cytosol. Cysteine Desulfhydrase (EC 4.4.1.1, 4.4.1.28, 4.4.1.8), encoded by CLOINNGCF_009874055_01490 or CLOINNGCF_009874055_10110 or CLOINNGCF_009874055_12130 or CLOINNGCF_009874055_21375.
- O-Acetyl-L-serine + Hydrogen sulfide => Acetate + L-Cysteine + H+ in the cytosol. Cysteine synthase (EC 2.5.1.47, 2.5.1.65), encoded by CLOINNGCF_009874055_08710 or CLOINNGCF_009874055_08900 or CLOINNGCF_009874055_12800.
- L-Cysteine <=> L-Alanine + Sulfur in the cytosol. Cysteine desulfurase, encoded by CLOINNGCF_009874055_13490.
- Acetyl-CoA + L-Serine <=> O-Acetyl-L-serine + CoA in the cytosol. Serine O-acetyltransferase (EC 2.3.1.30), encoded by CLOINNGCF_009874055_08895.